Glutathione metabolism in Halomonas salipaludis
Subsystem of 2032625.0 (lanl/friendlyNets), a genome-scale metabolic model of Halomonas salipaludis. It holds 6 reactions and 13 genes.
The model file names no subsystems; reactions are grouped by the subsystem or pathway that their identifiers have in BiGG, VMH, KEGG or MetaCyc, so a group may be only a fragment of its pathway.

reaction | equation | compartment | EC | gene rule | PMID
gamma-L-Glutamyl-L-cysteine:glycine ligase (ADP-forming) | ATP + Glycine + gamma-Glutamylcysteine → ADP + Phosphate + GSH + H+ | cytosol | 6.3.2.3 | WP_095620819.1 | -
Glutathione:hydrogen-peroxide oxidoreductase | H2O2 + 2 GSH → Oxidized glutathione + 2 H2O | cytosol | 1.11.1.9 | WP_095620199.1 | -
glutathione:NADP+ oxidoreductase | NADP + 2 GSH ⇌ NADPH + H+ + Oxidized glutathione | cytosol | 1.6.4.2, 1.8.1.7 | WP_095619304.1 | -
glutathione gamma-glutamylaminopeptidase | H2O + GSH ⇌ L-Glutamate + Cys-Gly | cytosol | 2.3.2.2, 3.4.19.13 | WP_095621479.1 or WP_095619407.1 or WP_095619035.1 or WP_095622196.1 | -
L-Glutamate:L-cysteine gamma-ligase (ADP-forming) | L-Glutamate + L-Cysteine + ATP → ADP + Phosphate + H+ + gamma-Glutamylcysteine | cytosol | 6.3.2.2 | WP_095621318.1 | -
L-cysteinylglycine dipeptidase | H2O + Cys-Gly ⇌ Glycine + L-Cysteine | cytosol | 3.4.11.1, 3.4.11.2, 3.4.11.23 | WP_095621413.1 or WP_095619420.1 or WP_217987710.1 or WP_095622314.1 or WP_095619611.1 | -

Genes: WP_095620819.1, WP_095621318.1, WP_095621413.1, WP_095619420.1, WP_217987710.1, WP_095622314.1, WP_095619611.1, WP_095620199.1, WP_095621479.1, WP_095619407.1, WP_095619035.1, WP_095622196.1, WP_095619304.1